Citrate cycle (TCA cycle) - kgo
KEGG pathway kgo00020
Organism: kgo
Genes are placed on KEGG's reference pathway by orthology. The organism may not use every step.
Class: Metabolism > Carbohydrate metabolism

Reactions
  Citrate <=> cis-Aconitate. Citrate <=> cis-Aconitate + H2O (R01325, EC 4.2.1.3). Catalysed by aconitate hydratase 2 / 2-methylisocitrate dehydratase: acnB (CEW81_20455).
  cis-Aconitate <=> Isocitrate. Isocitrate <=> cis-Aconitate + H2O (R01900, EC 4.2.1.3). Catalysed by aconitate hydratase 2 / 2-methylisocitrate dehydratase: acnB.
  Enzyme N6-(dihydrolipoyl)lysine <=> Enzyme N6-(lipoyl)lysine. Enzyme N6-(dihydrolipoyl)lysine + NAD+ <=> Enzyme N6-(lipoyl)lysine + NADH + H+ (R07618, EC 1.8.1.4). Catalysed by dihydrolipoyl dehydrogenase: lpdA (CEW81_20475).
  Succinate <=> Fumarate. Quinone + Succinate <=> Hydroquinone + Fumarate (R02164, EC 1.3.5.1). Catalysed by succinate dehydrogenase flavoprotein subunit: CEW81_17390; succinate dehydrogenase cytochrome b subunit: sdhC (CEW81_17400); succinate dehydrogenase membrane anchor subunit: sdhD (CEW81_17395); succinate dehydrogenase iron-sulfur subunit: CEW81_22585; succinate dehydrogenase subunit C: CEW81_22590; succinate dehydrogenase subunit D: CEW81_22595.
  Fumarate <=> (S)-Malate. (S)-Malate <=> Fumarate + H2O (R01082, EC 4.2.1.2). Catalysed by fumarate hydratase D: CEW81_13455; fumarate hydratase, class I: CEW81_12915.
  (S)-Malate => Oxaloacetate. (S)-Malate + Quinone <=> Oxaloacetate + Hydroquinone (R00361, EC 1.1.5.4). Catalysed by malate dehydrogenase (quinone): mqo (CEW81_04565).
  Pyruvate <=> Acetyl-CoA. 2 Reduced ferredoxin + Acetyl-CoA + CO2 + 2 H+ <=> 2 Oxidized ferredoxin + Pyruvate + CoA (R01196, EC 1.2.7.1). Catalysed by pyruvate-ferredoxin/flavodoxin oxidoreductase: nifJ (CEW81_13380).
  Oxaloacetate => Phosphoenolpyruvate. ATP + Oxaloacetate <=> ADP + Phosphoenolpyruvate + CO2 (R00341, EC 4.1.1.49). Catalysed by phosphoenolpyruvate carboxykinase (ATP): pckA (CEW81_01895).

Modules complete in this genome
  Gluconeogenesis, oxaloacetate => fructose-6P (M00003)
  Pyruvate oxidation, pyruvate => acetyl-CoA (M00307)
